Methane metabolism in an organism or community that the file does not name
Subsystem of Model Exported from COBRA Toolbox (jensenlab/BacterAI), a genome-scale metabolic model of an organism or community that the file does not name. It holds 3 reactions and 3 genes.
The model file names no subsystems; reactions are grouped by the subsystem or pathway that their identifiers have in BiGG, VMH, KEGG or MetaCyc, so a group may be only a fragment of its pathway.

- ATP + D-fructose-6-phosphate -> ADP + H+ + D-fructose-1,6-bisphosphate in the cytosol. ATP:D-fructose-6-phosphate 1-phosphotransferase (EC 2.7.1.11), encoded by SMU_1191.
- D-fructose-1,6-bisphosphate <-> Glycerone-phosphate + Glyceraldehyde3-phosphate in the cytosol. D-Fructose-1,6-bisphosphate D-glyceraldehyde-3-phosphate-lyase (EC 4.1.2.13), encoded by SMU_99.
- H2O + D-fructose-1,6-bisphosphate -> Phosphate + D-fructose-6-phosphate in the cytosol. D-Fructose-1,6-bisphosphate 1-phosphohydrolase (EC 3.1.3.11), encoded by SMU_Gap12.

Genes: SMU_1191, SMU_99, SMU_Gap12